blankName (QuantitativeBiology/ai-hackathon-humangem): Cholesterol metabolism
Organism: Homo sapiens
60 reactions and 31 genes.

reaction | equation | compartment | EC | gene rule | PMID
acetyl-CoA:acetoacetyl-CoA C-acetyltransferase (thioester-hydrolysing, carboxymethyl-forming) | acetoacetyl-CoA + acetyl-CoA + H2O → CoA + H+ + HMG-CoA | cytosol | 2.3.3.10 | HMGCS1 | 7913309, 11087424, 11108725, 1358203, 7893153
ATP:(R)-5-diphosphomevalonate carboxy-lyase (adding ATP | (R)-5-diphosphomevalonate + ATP → ADP + CO2 + isopentenyl-pPP + Pi | cytosol | 4.1.1.33 | MVD | 8626466, 11108725, 12121718, 12520181, 12736493, 12913254, 14972328, 15467276, 17180682, 8626466, 9375384
Dimethylallyl-diphosphate:isopentenyl-diphosphate dimethylallyltranstransferase | dimethylallyl-PP + isopentenyl-pPP → geranyl-PP + PPi | cytosol | 2.5.1.1, 2.5.1.10, 2.5.1.29 | GGPS1 or FDPS | 10026212, 9741684, 16684881, 11108725, 12121718, 17180682, 7295734, 8119922, 8188698
Geranyl-diphosphate:isopentenyl-diphosphate geranyltrans-transferase | geranyl-PP + isopentenyl-pPP → farnesyl-PP + PPi | cytosol | 2.5.1.1, 2.5.1.10, 2.5.1.29 | GGPS1 or FDPS | 10026212, 9741684, 16684881, 11108725, 12121718, 17180682, 7295734, 8119922, 8188698
Farnesyltranstransferase | farnesyl-PP + isopentenyl-pPP → PPi + 2-Trans,6-Trans,10-Trans-Geranylgeranyl Diphosphate | cytosol | 2.5.1.29 | GGPS1 | 17477828, 17477829
MAR01531 | H+ + NADH + O2 + provitamin D3 → 27alpha-hydroxy-7-dehydrocholesterol + H2O + NAD+ | cytosol | 1.14.13.15 | CYP27A1 | 11254748, 12581873
MAR01570 | H+ + NADPH + zymosterol → cholestenol + NADP+ | cytosol | 1.3.1.72 | DHCR24 | 12162789, 9291139, 9638657
(S)-3-hydroxy-3-methylglutaryl-CoA acetoacetate-lyase (acetyl-CoA-forming) | HMG-CoA → acetoacetate + acetyl-CoA | mitochondria | 4.1.3.4 | HMGCL or HMGCLL1 | 8440722, 164460, 8440722
Acetoacetate:CoA ligase (AMP-forming) | acetoacetate + ATP + CoA → acetoacetyl-CoA + AMP + PPi | mitochondria | 6.2.1.16 | AACS | 4073493
acetyl-CoA:acetyl-CoA C-acetyltransferase | acetoacetyl-CoA + CoA ⇌ 2 acetyl-CoA | peroxisome | 2.3.1.9 | ACAT2 | 10064897, 10806397, 1121274, 11330060, 15733928, 1679347, 16927236, 17236799, 1735445, 1979337, 3194209, 6131897, 6378901, 7911016, 8241273
(R)-Mevalonate:NADP+ oxidoreductase (CoA acylating) | 2 H+ + HMG-CoA + 2 NADPH → (R)-mevalonate + CoA + 2 NADP+ | peroxisome | 1.1.1.34 | HMGCR | 10698924, 11108725, 12454262, 3745272, 3883347
Mevalonate Kinase (ATP) | (R)-mevalonate + ATP → ADP + H+ + (R)-5-phosphomevalonate | peroxisome | 2.7.1.36 | MVK | 11111079
Phosphomevalonate Kinase | ATP + (R)-5-phosphomevalonate → ADP + (R)-5-diphosphomevalonate | peroxisome | 2.7.4.2 | PMVK | 11111079
Diphosphomevalonate Decarboxylase | ATP + (R)-5-diphosphomevalonate → ADP + CO2 + isopentenyl-pPP + Pi | peroxisome | 4.1.1.33 | MVD | 8188698
Dimethylallyltranstransferase | isopentenyl-pPP + dimethylallyl-PP → PPi + geranyl-PP | peroxisome | 2.5.1.1 | FDPS | 8188698
Geranyltranstransferase | isopentenyl-pPP + geranyl-PP → PPi + farnesyl-PP | peroxisome | 2.5.1.10 | FDPS | 8188698
Isopentenyl-Diphosphate D-Isomerase | isopentenyl-pPP ⇌ dimethylallyl-PP | peroxisome | 5.3.3.2 | IDI1 or IDI2 | 11111079
Hydroxymethylglutaryl Coenzyme A Reductase (Ir) | 2 H+ + 2 NADPH + HMG-CoA → CoA + 2 NADP+ + (R)-mevalonate | endoplasmic reticulum | 1.1.1.88 | HMGCR | 2991281
Hydroxymethylglutaryl Coenzyme A Lyase | HMG-CoA → acetyl-CoA + acetoacetate | peroxisome | 4.1.3.4 | HMGCL | 11111079
Cytochrome P450 Lanosterol 14-Alpha-Demethylase (NADP) | 2 H+ + lanosterol + 3 NADPH + 3 O2 → 4,4-dimethyl-5alpha-cholesta-8,14,24-trien-3beta-ol + formate + 4 H2O + 3 NADP+ | cytosol | 1.14.14.1 | CYP4F8 | 10405341
Lathosterol Oxidase | H+ + NADPH + O2 + lathosterol → 2 H2O + NADP+ + provitamin D3 | endoplasmic reticulum | 1.3.3.2 | SC5D or CYP7A1 | 10344195
7-Dehydrocholesterol Reductase | H+ + NADPH + provitamin D3 → cholesterol + NADP+ | endoplasmic reticulum | 1.3.1.21 | DHCR7 | 15670717
Cholesterol Monooxygenase | cholesterol + H+ + NADPH + O2 ⇌ H2O + NADP+ + 20-hydroxycholesterol | mitochondria | - | - | 1525048
Squalene Synthase | H+ + NADPH + 2 farnesyl-PP → NADP+ + 2 PPi + squalene | endoplasmic reticulum | 2.5.1.21 | FDFT1 | 1318747
Squalene Epoxidase, Endoplasmic Reticular (NADP) | H+ + NADPH + O2 + squalene → H2O + NADP+ + squalene 2,3-oxide | endoplasmic reticulum | 1.14.99.7 | SQLE | 1964954
Lanosterol Synthase | squalene 2,3-oxide → lanosterol | endoplasmic reticulum | 5.4.99.7 | LSS | 17925399, 17925400, 18830876, 18830877
Lanosterol, NADPH:Oxygen Oxidoreductase (14-Methyl Cleaving) | 2 H+ + 3 NADPH + 3 O2 + lanosterol → formate + 4 H2O + 3 NADP+ + 4,4-dimethyl-5alpha-cholesta-8,14,24-trien-3beta-ol | endoplasmic reticulum | 1.14.13.70 | CYP51A1 | 11969204, 7946524
C-14 Sterol Reductase | H+ + NADPH + 4,4-dimethyl-5alpha-cholesta-8,14,24-trien-3beta-ol → NADP+ + 14-demethyllanosterol | endoplasmic reticulum | 1.3.1.70 | TM7SF2 | 11969204, 16784888, 7946524
C-4 Sterol Methyl Oxidase (4, 4-Dimethylzymosterol) | 3 H+ + 3 NADPH + 3 O2 + 14-demethyllanosterol → 4 H2O + 3 NADP+ + 4alpha-carboxy-4beta-methyl-5alpha-cholesta-8,24-dien-3beta-ol | endoplasmic reticulum | 4.2.1.17 | MSMO1 | -
C-3 Sterol Dehydrogenase (4-Methylzymosterol) | NADP+ + 4alpha-carboxy-4beta-methyl-5alpha-cholesta-8,24-dien-3beta-ol → CO2 + H+ + NADPH + 3-keto-4-methylzymosterol | endoplasmic reticulum | - | NSDHL | 10710235, 14506130
C-4 Methyl Sterol Oxidase | NADP+ + O2 + 3-keto-4-methylzymosterol → CO2 + H+ + NADPH + Zymosterol Intermediate 2 | endoplasmic reticulum | - | NSDHL | -
C-3 Sterol Keto Reductase (Zymosterol) | H+ + NADPH + Zymosterol Intermediate 2 → NADP+ + zymosterol | endoplasmic reticulum | 4.2.1.17 | HSD17B4 | 12829805
3-Beta-Hydroxysteroid-Delta (8), Delta (7)-Isomerase | zymosterol → 5alpha-cholesta-7,24-dien-3beta-ol | endoplasmic reticulum | 5.3.3.5 | EBP | 10391219
Lathosterol Oxidase | H+ + NADPH + O2 + 5alpha-cholesta-7,24-dien-3beta-ol → 2 H2O + NADP+ + 7-dehydrodesmosterol | endoplasmic reticulum | 1.3.3.2 | SC5D | 10344195
7-Dehydrocholesterol Reductase | H+ + NADPH + 7-dehydrodesmosterol → NADP+ + desmosterol | endoplasmic reticulum | 1.3.1.21 | DHCR7 | 9465114
24-Dehydrocholesterol Reductase [Precursor] | FADH2 + desmosterol → cholesterol + FAD | endoplasmic reticulum | 2.3.1.42 | DHCR24 | 17984220, 19520779, 19520780
Desmosterol Reductase | H+ + NADPH + desmosterol → cholesterol + NADP+ | endoplasmic reticulum | - | DHCR24 | 17015489, 18216769, 6833883, 11229876
Lanosterol D24-Reductase | NADP+ + lathosterol ⇌ H+ + NADPH + 5alpha-cholesta-7,24-dien-3beta-ol | endoplasmic reticulum | 1.3.1.72 | DHCR24 | 7946524
Delta24-Sterol Reductase | H+ + NADPH + zymosterol ⇌ NADP+ + cholestenol | endoplasmic reticulum | 1.3.1.72 | DHCR24 | 12162789, 9291139, 9638657
5Alpha-Cholest-7-En-3Beta-Ol Delta7-Delta8-Isomerase | lathosterol ⇌ cholestenol | endoplasmic reticulum | 5.3.3.5 | EBP | 10391219, 12133002, 4475632, 5810070
C-4 Methyl Sterol Oxidase | NAD+ + O2 + 3-keto-4-methylzymosterol → CO2 + H+ + NADH + Zymosterol Intermediate 2 | endoplasmic reticulum | - | MSMO1 or NSDHL | -
Hydroxysteroid (17-Beta) Dehydrogenase 7 | 3 H+ + NADP+ + 3-keto-4-methylzymosterol ⇌ NADPH + 4alpha-methylzymosterol | endoplasmic reticulum | 1.1.1.270 | HSD17B7 | 10544267, 12732193, 12829805
Biosynthesis of Steroids Enzyme Catalyzed | 2 H2O + 4alpha-methylzymosterol → CO2 + 6 H+ + zymosterol | endoplasmic reticulum | - | - | 11108725
C-3 Sterol Dehydrogenase (4-Methylzymosterol) | NAD+ + 4alpha-carboxy-4beta-methyl-5alpha-cholesta-8,24-dien-3beta-ol → CO2 + H+ + NADH + 3-keto-4-methylzymosterol | endoplasmic reticulum | - | NSDHL | 12829805
Methylsterol Monooxygenase | H+ + NADPH + 2 O2 + 14-demethyllanosterol → 2 H2O + NADP+ + 4alpha-carboxy-4beta-methyl-5alpha-cholesta-8,24-dien-3beta-ol | endoplasmic reticulum | 1.14.13.72 | - | 14653780, 6299366, 7430141
Farnesyl-Diphosphate:Farnesyl-Diphosphate Farnesyltransferase | 2 farnesyl-PP → PPi + presqualene-PP | endoplasmic reticulum | 2.5.1.21 | FDFT1 | 11108725, 1527001, 17180682, 7864626, 8509416
Presqualene Diphosphate:Farnesyl-Diphosphate Farnesyltransferase | H+ + NADPH + presqualene-PP → NADP+ + PPi + squalene | endoplasmic reticulum | 2.5.1.21 | FDFT1 | 10449533, 1527001, 7864626, 8509416
7-Dehydrocholesterol Reductase | H+ + NADPH + 7-dehydrodesmosterol ⇌ NADP+ + desmosterol | nucleus | 1.3.1.21 | DHCR7 | 11111101
MAR03419 | H+ + NADPH + desmosterol ⇌ NADP+ + cholesterol | nucleus | 1.1.1.35 | - | 11111101
Delta14-Sterol Reductase | H+ + NADPH + 4,4-Dimethylcholesta-8(9),14-Dien-3Beta-Ol ⇌ NADP+ + 4,4-dimethyl-5alpha-cholesta-8-en-3-beta-ol | endoplasmic reticulum | 1.3.1.70 | TM7SF2 | 11111101
MAR03536 | 3 24,25-dihydrolanosterol + CO2 ⇌ 2 H2O + 3 4,4-Dimethylcholesta-8(9),14-Dien-3Beta-Ol + 4 One Carbon Unit | cytosol | - | - | 11111101
Delta14-Sterol Reductase | H+ + NADPH + 4,4-Dimethylcholesta-8(9),14-Dien-3Beta-Ol ⇌ 4,4-dimethyl-5alpha-cholesta-8-en-3-beta-ol + NADP+ | cytosol | 1.3.1.70 | TM7SF2 | 11111101
MAR03598 | CO2 + 3 lanosterol → 3 4,4-dimethyl-5alpha-cholesta-8,14,24-trien-3beta-ol + 2 H2O + 4 One Carbon Unit | cytosol | - | - | 11111101
Hydrolysis of 1-Gamma-Linolenoyl-Cholesterol, Cholesterol-Ester (18:3, Delta 6, 9, 12) | H2O + 1-Gamma-Linolenoyl-Cholesterol, Cholesterol-Ester (18:3, Delta 6, 9, 12) → cholesterol + gamma-linolenate + H+ | lysosome | 3.1.1.13 | LIPA or CEL | 377822
Hydrolysis of 1-Linoleoyl-Cholesterol, Cholesterol-Ester (18:2, Delta 9, 12) | H2O + 1-Linoleoyl-Cholesterol, Cholesterol-Ester (18:2, Delta 9, 12) → cholesterol + H+ + linoleate | lysosome | 3.1.1.13 | LIPA or CEL | 377822
Hydrolysis of 1-Vaccenoyl-Cholesterol, Cholesterol-Ester (18:1, Delta 11) | H2O + 1-Vaccenoyl-Cholesterol, Cholesterol-Ester (18:1, Delta 11) → cholesterol + cis-vaccenic acid + H+ | lysosome | 3.1.1.13 | LIPA or CEL | 377822
Hydrolysis of 1-Timnodnoyl-Cholesterol, Cholesterol-Ester (20:5, Delta 5, 8, 11, 14, 17) | H2O + 1-Timnodnoyl-Cholesterol, Cholesterol-Ester (20:5, Delta 5,8,11,14,17) → cholesterol + EPA + H+ | lysosome | 3.1.1.13 | LIPA or CEL | 377822
Hydrolysis of Cholesteryl Arachidonate, Cholesterol-Ester (20:4, Delta 5, 8, 11, 14) | H2O + Cholesteryl Arachidonate, Cholesterol-Ester (20:4, Delta 5,8,11,14) → arachidonate + cholesterol + H+ | lysosome | 3.1.1.13 | LIPA or CEL | 377822
Hydrolysis of Cholesteryl Docosahexanoate, Cholesterol-Ester (22:6, Delta 4, 7, 10, 13, 16, 19) | H2O + Cholesteryl Docosahexanoate, Cholesterol-Ester (22:6, Delta 4,7,10,13,16,19) → cholesterol + DHA + H+ | lysosome | 3.1.1.13 | LIPA or CEL | 377822
Formation of Mevalonate-Lactone | (R)-mevalonate + H+ → H2O + Mevalonate-Lactone | cytosol | - | - | 11522061